Transport, extracellular in Mycoplasma hominis ATCC 23114
Subsystem of AGORA2 Mycoplasma hominis ATCC 23114, a genome-scale metabolic model of Mycoplasma hominis ATCC 23114, version 2.01. It holds 105 reactions and 10 genes.
Reactions are grouped by the subsystem they have in other AGORA2 strains.

reaction | equation | compartment | EC | gene rule | PMID
4-aminobenzoic acid transport via proton symport | 4-Aminobenzoate [extracellular] + H+ [extracellular] → 4-Aminobenzoate [cytoplasm] + H+ [cytoplasm] | several | - | - | -
Acetaldehyde Reversible Transport | Acetaldehyde [extracellular] ⇌ Acetaldehyde [cytoplasm] | several | - | - | -
acgam[c] transport via proton symport | N-acetyl-D-glucosamine [extracellular] + H+ [extracellular] ⇌ N-acetyl-D-glucosamine [cytoplasm] + H+ [cytoplasm] | several | - | - | -
acetate transporter | Acetate [extracellular] ⇌ Acetate [cytoplasm] | several | - | - | -
adenine transport in via proton symport | Adenine [extracellular] + H+ [extracellular] → Adenine [cytoplasm] + H+ [cytoplasm] | several | - | - | -
adenosine transport in via proton symport | Adenosine [extracellular] + H+ [extracellular] → Adenosine [cytoplasm] + H+ [cytoplasm] | several | - | - | -
L-alanyl-L-aspartate transport via ABC system | L-alanyl-L-aspartate [extracellular] + ATP [cytoplasm] + H2O [cytoplasm] → ADP [cytoplasm] + L-alanyl-L-aspartate [cytoplasm] + H+ [cytoplasm] + phosphate [cytoplasm] | several | - | g.26459.CDS.561 | -
L-alanyl-L-glutamine transport via ABC system | L-alanyl-L-glutamine [extracellular] + ATP [cytoplasm] + H2O [cytoplasm] → ADP [cytoplasm] + L-alanyl-L-glutamine [cytoplasm] + H+ [cytoplasm] + phosphate [cytoplasm] | several | - | g.26459.CDS.561 | -
L-alanyl-L-glutamate transport via ABC system | L-alanyl-L-glutamate [extracellular] + ATP [cytoplasm] + H2O [cytoplasm] → ADP [cytoplasm] + L-alanyl-L-glutamate [cytoplasm] + H+ [cytoplasm] + phosphate [cytoplasm] | several | - | g.26459.CDS.561 | -
L-alanylglycine transport via ABC system | L-alanylglycine [extracellular] + ATP [cytoplasm] + H2O [cytoplasm] → ADP [cytoplasm] + L-alanylglycine [cytoplasm] + H+ [cytoplasm] + phosphate [cytoplasm] | several | - | g.26459.CDS.561 | -
L-alanyl-L-histidine transport via ABC system | L-alanyl-L-histidine [extracellular] + ATP [cytoplasm] + H2O [cytoplasm] → ADP [cytoplasm] + L-alanyl-L-histidine [cytoplasm] + H+ [cytoplasm] + phosphate [cytoplasm] | several | - | g.26459.CDS.561 | -
L-alanyl-L-leucine transport via ABC system | L-alanyl-L-leucine [extracellular] + ATP [cytoplasm] + H2O [cytoplasm] → ADP [cytoplasm] + L-alanyl-L-leucine [cytoplasm] + H+ [cytoplasm] + phosphate [cytoplasm] | several | - | g.26459.CDS.561 | -
L-alanyl-L-threonine transport via ABC system | L-alanyl-L-threonine [extracellular] + ATP [cytoplasm] + H2O [cytoplasm] → ADP [cytoplasm] + L-alanyl-L-threonine [cytoplasm] + H+ [cytoplasm] + phosphate [cytoplasm] | several | - | g.26459.CDS.561 | -
L-Alanine Reversible Transport via Proton Symport | L-alanine [extracellular] + H+ [extracellular] ⇌ L-alanine [cytoplasm] + H+ [cytoplasm] | several | - | - | -
L-arabinose transport via ABC system | L-arabinose [extracellular] + ATP [cytoplasm] + H2O [cytoplasm] → ADP [cytoplasm] + L-arabinose [cytoplasm] + H+ [cytoplasm] + phosphate [cytoplasm] | several | 3.6.3.17 | g.26459.CDS.155 | -
L arginine transport in via proton symport | L-arginine [extracellular] + H+ [extracellular] → L-arginine [cytoplasm] + H+ [cytoplasm] | several | - | - | -
L-asparagine reversible transport via proton symport | L-asparagine [extracellular] + H+ [extracellular] ⇌ L-asparagine [cytoplasm] + H+ [cytoplasm] | several | - | - | -
L-aspartate reversible transport via proton symport | L-aspartate [extracellular] + H+ [extracellular] ⇌ L-aspartate [cytoplasm] + H+ [cytoplasm] | several | - | - | -
Calcium transport via proton antiport, irreversible | calcium(2+) [extracellular] + H+ [cytoplasm] → calcium(2+) [cytoplasm] + H+ [extracellular] | several | - | - | -
L-cysteinylglycine transport via ABC system | ATP [cytoplasm] + L-cysteinylglycine [extracellular] + H2O [cytoplasm] → ADP [cytoplasm] + L-cysteinylglycine [cytoplasm] + H+ [cytoplasm] + phosphate [cytoplasm] | several | - | g.26459.CDS.561 | -
Cholesterol uptake (extracellular) | cholesterol [extracellular] → cholesterol [cytoplasm] | several | - | - | -
CO2 Transporter via Diffusion | CO2 [extracellular] ⇌ CO2 [cytoplasm] | several | - | - | -
cobalt transport in/out via permease (no H+) | Co2+ [cytoplasm] ⇌ Co2+ [extracellular] | several | - | - | -
L-cysteine reversible transport via proton symport | L-cysteine [extracellular] + H+ [extracellular] ⇌ L-cysteine [cytoplasm] + H+ [cytoplasm] | several | - | - | -
deoxyadenosine transport in via proton symport reversible | 2-deoxyadenosine [extracellular] + H+ [extracellular] ⇌ 2-deoxyadenosine [cytoplasm] + H+ [cytoplasm] | several | - | - | -
deoxycytidine transport in via proton symport reversible | Deoxycytidine [extracellular] + H+ [extracellular] ⇌ Deoxycytidine [cytoplasm] + H+ [cytoplasm] | several | - | - | -
Gemcitabine (2,2-difluorodeoxycytidine) Purine nucleoside ABC transporter | ATP [cytoplasm] + Gemcitabine [extracellular] + H2O [cytoplasm] → ADP [cytoplasm] + Gemcitabine [cytoplasm] + H+ [cytoplasm] + phosphate [cytoplasm] | several | - | - | -
2,2-Difluorodeoxyuridine export | 2,2-Difluorodeoxyuridine [cytoplasm] → 2,2-Difluorodeoxyuridine [extracellular] | several | - | - | -
Deoxyguanosine transport via proton symport reversible | Deoxyguanosine [extracellular] + H+ [extracellular] ⇌ Deoxyguanosine [cytoplasm] + H+ [cytoplasm] | several | - | - | -
iron (II) transport via ABC system | ATP [cytoplasm] + Fe2+ [extracellular] + H2O [cytoplasm] → ADP [cytoplasm] + Fe2+ [cytoplasm] + H+ [cytoplasm] + phosphate [cytoplasm] | several | - | - | -
iron (III) transport via ABC system | ATP [cytoplasm] + Fe3+ [extracellular] + H2O [cytoplasm] → ADP [cytoplasm] + Fe3+ [cytoplasm] + H+ [cytoplasm] + phosphate [cytoplasm] | several | 3.6.3.30 | - | -
formate transport via diffusion | Formate [extracellular] ⇌ Formate [cytoplasm] | several | - | - | -
fumarate reversible transport via symport | Fumarate [extracellular] + H+ [extracellular] ⇌ Fumarate [cytoplasm] + H+ [cytoplasm] | several | - | - | -
D-glucose transport via ABC system | ATP [cytoplasm] + D-glucose [extracellular] + H2O [cytoplasm] → ADP [cytoplasm] + D-glucose [cytoplasm] + H+ [cytoplasm] + phosphate [cytoplasm] | several | 3.6.3.17 | g.26459.CDS.155 | -
L-glutamine reversible transport via proton symport | L-glutamine [extracellular] + H+ [extracellular] ⇌ L-glutamine [cytoplasm] + H+ [cytoplasm] | several | - | - | -
L-glutamate transport via proton symport, reversible | L-glutamate [extracellular] + H+ [extracellular] ⇌ L-glutamate [cytoplasm] + H+ [cytoplasm] | several | - | - | -
Glycyl-L-asparagine transport via ABC system | ATP [cytoplasm] + Glycyl-L-asparagine [extracellular] + H2O [cytoplasm] → ADP [cytoplasm] + Glycyl-L-asparagine [cytoplasm] + H+ [cytoplasm] + phosphate [cytoplasm] | several | - | g.26459.CDS.561 | -
Glycyl-L-aspartate transport via ABC system | ATP [cytoplasm] + Glycyl-L-aspartate [extracellular] + H2O [cytoplasm] → ADP [cytoplasm] + Glycyl-L-aspartate [cytoplasm] + H+ [cytoplasm] + phosphate [cytoplasm] | several | - | g.26459.CDS.561 | -
glycerol-3-phosphate transport in via proton symport | Glycerol 3-phosphate [extracellular] + H+ [extracellular] ⇌ Glycerol 3-phosphate [cytoplasm] + H+ [cytoplasm] | several | - | - | -
Gly-Cys ABC transporter | ATP [cytoplasm] + Gly-Cys [extracellular] + H2O [cytoplasm] → ADP [cytoplasm] + Gly-Cys [cytoplasm] + H+ [cytoplasm] + phosphate [cytoplasm] | several | - | g.26459.CDS.561 | -
Glycerol Transport via Channel | Glycerol [cytoplasm] ⇌ Glycerol [extracellular] | several | - | - | -
Glycyl-L-glutamine transport via ABC system | ATP [cytoplasm] + Glycyl-L-glutamine [extracellular] + H2O [cytoplasm] → ADP [cytoplasm] + Glycyl-L-glutamine [cytoplasm] + H+ [cytoplasm] + phosphate [cytoplasm] | several | - | g.26459.CDS.561 | -
Glycyl-L-glutamate transport via ABC system | ATP [cytoplasm] + Glycyl-L-glutamate [extracellular] + H2O [cytoplasm] → ADP [cytoplasm] + Glycyl-L-glutamate [cytoplasm] + H+ [cytoplasm] + phosphate [cytoplasm] | several | - | g.26459.CDS.561 | -
Transport of Glycylleucine by the Apical Pept1 Amino Acid Transporters | Glycylleucine [extracellular] + H+ [extracellular] → Glycylleucine [cytoplasm] + H+ [cytoplasm] | several | - | g.26459.CDS.561 | -
Glycyl-L-methionine transport via ABC system | ATP [cytoplasm] + Glycyl-L-methionine [extracellular] + H2O [cytoplasm] → ADP [cytoplasm] + Glycyl-L-methionine [cytoplasm] + H+ [cytoplasm] + phosphate [cytoplasm] | several | - | g.26459.CDS.561 | -
Glycyl-L-phenylalanine transport via ABC system | ATP [cytoplasm] + Glycylphenylalanine [extracellular] + H2O [cytoplasm] → ADP [cytoplasm] + Glycylphenylalanine [cytoplasm] + H+ [cytoplasm] + phosphate [cytoplasm] | several | - | g.26459.CDS.561 | -
Glycyl-L-proline transport via ABC system | ATP [cytoplasm] + Glycylproline [extracellular] + H2O [cytoplasm] → ADP [cytoplasm] + Glycylproline [cytoplasm] + H+ [cytoplasm] + phosphate [cytoplasm] | several | - | g.26459.CDS.561 | -
Glycyl-L-tyrosine transport via ABC system | ATP [cytoplasm] + Glycyl-L-tyrosine [extracellular] + H2O [cytoplasm] → ADP [cytoplasm] + Glycyl-L-tyrosine [cytoplasm] + H+ [cytoplasm] + phosphate [cytoplasm] | several | - | g.26459.CDS.561 | -
oxidized glutathione irreversible uniport | Oxidized glutathione [extracellular] → Oxidized glutathione [cytoplasm] | several | - | - | -
guanine transport in via proton symport | Guanine [extracellular] + H+ [extracellular] → Guanine [cytoplasm] + H+ [cytoplasm] | several | - | - | -
H2O Transport via Diffusion | H2O [extracellular] ⇌ H2O [cytoplasm] | several | - | - | -
h2s transport (diffusion) | Hydrogen sulfide [extracellular] ⇌ Hydrogen sulfide [cytoplasm] | several | - | - | -
Heme transport via ABC system | ATP [cytoplasm] + H2O [cytoplasm] + Protoheme [extracellular] → ADP [cytoplasm] + H+ [cytoplasm] + Protoheme [cytoplasm] + phosphate [cytoplasm] | several | 3.6.3.41 | - | -
L-histidine reversible transport via proton symport | H+ [extracellular] + L-histidine [extracellular] ⇌ H+ [cytoplasm] + L-histidine [cytoplasm] | several | - | - | -
Hypoxanthine Transport | Hypoxanthine [extracellular] ⇌ Hypoxanthine [cytoplasm] | several | - | - | -
L-isoleucine reversible transport via proton symport | H+ [extracellular] + L-isoleucine [extracellular] ⇌ H+ [cytoplasm] + L-isoleucine [cytoplasm] | several | - | - | -
inosine transport in via proton symport, irreversible | H+ [extracellular] + Inosine [extracellular] → H+ [cytoplasm] + Inosine [cytoplasm] | several | - | - | -
L-leucine reversible transport via proton symport | H+ [extracellular] + L-leucine [extracellular] ⇌ H+ [cytoplasm] + L-leucine [cytoplasm] | several | - | - | -
L-lysine reversible transport via proton symport | H+ [extracellular] + L-lysine [extracellular] ⇌ H+ [cytoplasm] + L-lysine [cytoplasm] | several | - | - | -
L-lactate reversible transport in via proton symport irreversible | H+ [extracellular] + L-lactate [extracellular] → H+ [cytoplasm] + L-lactate [cytoplasm] | several | - | - | -
maltose transport via ABC system | ATP [cytoplasm] + H2O [cytoplasm] + Maltose [extracellular] → ADP [cytoplasm] + H+ [cytoplasm] + Maltose [cytoplasm] + phosphate [cytoplasm] | several | 3.6.3.19 | g.26459.CDS.155 | -
L-methionyl-L-alanine transport via ABC system | ATP [cytoplasm] + H2O [cytoplasm] + L-methionyl-L-alanine [extracellular] → ADP [cytoplasm] + H+ [cytoplasm] + L-methionyl-L-alanine [cytoplasm] + phosphate [cytoplasm] | several | - | g.26459.CDS.561 | -
L-methionine reversible transport via proton symport | H+ [extracellular] + L-methionine [extracellular] ⇌ H+ [cytoplasm] + L-methionine [cytoplasm] | several | - | - | -
magnesium transport via ABC system | ATP [cytoplasm] + H2O [cytoplasm] + magnesium [extracellular] → ADP [cytoplasm] + H+ [cytoplasm] + magnesium [cytoplasm] + phosphate [cytoplasm] | several | 3.6.3.2 | - | -
Menaquinone Secretion/ Uptake (Menaquinone 8) | Menaquinone 8 [cytoplasm] ⇌ Menaquinone 8 [extracellular] | several | - | - | -
manganese transport in via proton symport | H+ [extracellular] + Mn2+ [extracellular] → H+ [cytoplasm] + Mn2+ [cytoplasm] | several | - | - | -
Nicotinic acid transport by proton symport reversible | H+ [cytoplasm] + Nicotinate [cytoplasm] ⇌ H+ [extracellular] + Nicotinate [extracellular] | several | - | - | -
Nicotinamide transport by proton symport reversible | H+ [cytoplasm] + Nicotinamide [cytoplasm] ⇌ H+ [extracellular] + Nicotinamide [extracellular] | several | - | - | -
Transport of Ammonium ion | Ammonium [extracellular] ⇌ Ammonium [cytoplasm] | several | 3.2.1.18 | - | -
O2 Transport (Diffusion) | O2 [extracellular] ⇌ O2 [cytoplasm] | several | - | - | -
Octadecanoate transport via proton symport | H+ [extracellular] + octadecanoate (n-C18:0) [extracellular] → H+ [cytoplasm] + octadecanoate (n-C18:0) [cytoplasm] | several | - | - | -
Orotate Transporter | H+ [extracellular] + Orotate [extracellular] → H+ [cytoplasm] + Orotate [cytoplasm] | several | - | - | -
L-phenylalanine reversible transport via proton symport | H+ [extracellular] + L-phenylalanine [extracellular] ⇌ H+ [cytoplasm] + L-phenylalanine [cytoplasm] | several | - | - | -
Pantothenate transport via ECF transporter | ATP [cytoplasm] + H2O [cytoplasm] + (R)-Pantothenate [extracellular] → ADP [cytoplasm] + H+ [cytoplasm] + phosphate [cytoplasm] + (R)-Pantothenate [cytoplasm] | several | - | - | -
L-Proline Reversible Transport via Proton Symport | H+ [extracellular] + L-proline [extracellular] ⇌ H+ [cytoplasm] + L-proline [cytoplasm] | several | - | - | -
Putrescine-ABC transport | ATP [cytoplasm] + H2O [cytoplasm] + Putrescine [extracellular] → ADP [cytoplasm] + H+ [cytoplasm] + phosphate [cytoplasm] + Putrescine [cytoplasm] | several | 3.6.3.31 | unknown gene and g.26459.CDS.167 and unknown gene and g.26459.CDS.217 and g.26459.CDS.157 and unknown genes | -
Pyridoxamine transport via ECF transporter | ATP [cytoplasm] + H2O [cytoplasm] + Pyridoxamine [extracellular] → ADP [cytoplasm] + H+ [cytoplasm] + phosphate [cytoplasm] + Pyridoxamine [cytoplasm] | several | - | - | -
Pyridoxine transport via ECF transporter | ATP [cytoplasm] + H2O [cytoplasm] + Pyridoxine [extracellular] → ADP [cytoplasm] + H+ [cytoplasm] + phosphate [cytoplasm] + Pyridoxine [cytoplasm] | several | - | - | -
Transport of Pyridoxal | Pyridoxal [extracellular] ⇌ Pyridoxal [cytoplasm] | several | - | - | -
Transport of Pyruvate Reversible via Proton Symport | H+ [extracellular] + Pyruvate [extracellular] ⇌ H+ [cytoplasm] + Pyruvate [cytoplasm] | several | - | - | -
Ubiquinone-8 uptake via ABC transporter | ATP [cytoplasm] + H2O [cytoplasm] + Ubiquinone-8 [extracellular] → ADP [cytoplasm] + H+ [cytoplasm] + phosphate [cytoplasm] + Ubiquinone-8 [cytoplasm] | several | - | - | -
riboflavin transport in via proton symport reversible | H+ [extracellular] + Riboflavin [extracellular] ⇌ H+ [cytoplasm] + Riboflavin [cytoplasm] | several | - | - | -
L-serine reversible transport via proton symport | H+ [extracellular] + L-serine [extracellular] ⇌ H+ [cytoplasm] + L-serine [cytoplasm] | several | - | - | -
Siroheme transport via ABC system | ATP [cytoplasm] + H2O [cytoplasm] + Siroheme [extracellular] → ADP [cytoplasm] + H+ [cytoplasm] + phosphate [cytoplasm] + Siroheme [cytoplasm] | several | - | - | -
sulfate transport in via proton symport | H+ [extracellular] + sulfate [extracellular] ⇌ H+ [cytoplasm] + sulfate [cytoplasm] | several | - | - | -
spermidine transport via ABC system | ATP [cytoplasm] + H2O [cytoplasm] + Spermidine [extracellular] → ADP [cytoplasm] + H+ [cytoplasm] + phosphate [cytoplasm] + Spermidine [cytoplasm] | several | 3.6.3.31 | unknown gene and g.26459.CDS.167 and unknown gene and g.26459.CDS.217 and g.26459.CDS.157 and unknown genes | -
succinate transport via proton symport | H+ [extracellular] + Succinate [extracellular] ⇌ H+ [cytoplasm] + Succinate [cytoplasm] | several | - | - | -
Thymidine Transport in via Proton Symport Reversible | H+ [extracellular] + Thymidine [extracellular] ⇌ H+ [cytoplasm] + Thymidine [cytoplasm] | several | - | - | -
Thiamine Transport in via Proton Antiport | H+ [cytoplasm] + Thiamin [extracellular] ⇌ H+ [extracellular] + Thiamin [cytoplasm] | several | - | - | -
L-threonine reversible transport via proton symport | H+ [extracellular] + L-threonine [extracellular] ⇌ H+ [cytoplasm] + L-threonine [cytoplasm] | several | - | - | -
L-tryptophan reversible transport via proton symport | H+ [extracellular] + L-tryptophan [extracellular] ⇌ H+ [cytoplasm] + L-tryptophan [cytoplasm] | several | - | - | -
L-tyrosine reversible transport via proton symport | H+ [extracellular] + L-tyrosine [extracellular] ⇌ H+ [cytoplasm] + L-tyrosine [cytoplasm] | several | - | - | -
uracil transport in via proton symport | H+ [extracellular] + uracil [extracellular] → H+ [cytoplasm] + uracil [cytoplasm] | several | - | - | -
L-valine reversible transport via proton symport | H+ [extracellular] + L-valine [extracellular] ⇌ H+ [cytoplasm] + L-valine [cytoplasm] | several | - | - | -
xanthine transport in via proton symport | H+ [extracellular] + Xanthine [extracellular] → H+ [cytoplasm] + Xanthine [cytoplasm] | several | - | - | -
Diffusion | Pyridoxal 5-phosphate [extracellular] ⇌ Pyridoxal 5-phosphate [cytoplasm] | several | - | - | -
Active Transport | Citrate [extracellular] + H+ [extracellular] ⇌ Citrate [cytoplasm] + H+ [cytoplasm] | several | - | - | -
Major Facilitator(MFS) TCDB:2.A.1.14.6 | Chloride [extracellular] ⇌ Chloride [cytoplasm] | several | - | - | -
Copper transport via ABC system | ATP [cytoplasm] + Cu2+ [extracellular] + H2O [cytoplasm] → ADP [cytoplasm] + Cu2+ [cytoplasm] + H+ [cytoplasm] + phosphate [cytoplasm] | several | 3.6.3.4 | - | -
Copper export via ATPase | ATP [cytoplasm] + Cu2+ [cytoplasm] + H2O [cytoplasm] → ADP [cytoplasm] + Cu2+ [extracellular] + H+ [cytoplasm] + phosphate [cytoplasm] | several | 3.6.3, 3.6.3.4 | - | -
Folate Transport by ABCa11 | ATP [cytoplasm] + Folate [cytoplasm] + H2O [cytoplasm] → ADP [cytoplasm] + Folate [extracellular] + H+ [cytoplasm] + phosphate [cytoplasm] | several | - | 347256.5.214_27.peg or 347256.5.215_26.peg or 347256.5.51_25.peg | -
Folate Transport via Proton Symport | Folate [extracellular] + H+ [extracellular] ⇌ Folate [cytoplasm] + H+ [cytoplasm] | several | - | - | -
potassium transport via uniport reversible (facilitated diffusion) | potassium [extracellular] ⇌ potassium [cytoplasm] | several | - | - | -
potassium proton antiporter irreversible | H+ [extracellular] + potassium [cytoplasm] → H+ [cytoplasm] + potassium [extracellular] | several | - | g.26459.CDS.389 or g.26459.CDS.481 | -
Zinc transport out via antiport | H+ [extracellular] + potassium [extracellular] + Zinc [cytoplasm] ⇌ H+ [cytoplasm] + potassium [cytoplasm] + Zinc [extracellular] | several | - | - | -